One subsystem of AGORA2 Escherichia coli 7 1982, a genome-scale metabolic model of Escherichia coli 7 1982, version 2.01: 14 reactions and 20 genes.

reaction | equation | compartment | EC | gene rule | PMID
5aizc decarboxylase | 5-amino-1-(5-phospho-D-ribosyl)imidazole-4-carboxylate + proton → 5-amino-1-(5-phospho-D-ribosyl)imidazole + Carbon dioxide | cytosol | 4.1.1.21 | (BC83_RS19640 and BC83_RS19635) or BC83_RS19640 or BC83_RS19635 | -
5-Hydroxyisourate amidohydrolase | 5-Hydroxyisourate + Water ⇌ 5-Hydroxy-2-oxo-4-ureido-2,5-dihydro-1H-imidazole-5-carboxylate + proton | cytosol | - | WP_000126564.1 or BC83_RS16215 | -
Adenosine Deaminase | Adenosine + Water + proton → Inosine + Ammonium | cytosol | 3.5.4.4 | WP_000567512.1 or BC83_RS13040 | -
Purine-Nucleoside Phosphorylase (Inosine) | Inosine + hydrogenphosphate ⇌ Hypoxanthine + alpha-D-Ribose 1-phosphate | cytosol | 2.4.2.1, 2.4.2.15 | BC83_RS22430 or WP_000224877.1 | -
Purine-Nucleoside Phosphorylase (Deoxyinosine) | Deoxyinosine + hydrogenphosphate ⇌ 2-Deoxy-D-ribose 1-phosphate + Hypoxanthine | cytosol | 2.4.2.1, 2.4.2.4 | BC83_RS22430 or WP_000224877.1 | -
Purine-Nucleoside Phosphorylase (Deoxyadenosine) | 2-deoxyadenosine + hydrogenphosphate ⇌ 2-Deoxy-D-ribose 1-phosphate + Adenine | cytosol | 2.4.2.1 | BC83_RS22430 or WP_000224877.1 | -
Purine-Nucleoside Phosphorylase (Deoxyguanosine) | Deoxyguanosine + hydrogenphosphate ⇌ 2-Deoxy-D-ribose 1-phosphate + Guanine | cytosol | 2.4.2.1, 2.4.2.4 | BC83_RS22430 or WP_000224877.1 | -
Guanine Deaminase | Guanine + Water + proton → Ammonium + Xanthine | cytosol | 3.5.4.3 | (BC83_RS06680 or WP_000012247.1) or (BC83_RS13040 or WP_000567512.1) | -
Xanthine phosphoribosyltransferase, reversible | Diphosphate + Xanthosine 5-phosphate ⇌ 5-Phospho-alpha-D-ribose 1-diphosphate + Xanthine | cytosol | 2.4.2.22, 2.4.2.8 | BC83_RS21730 or BC83_RS21055 or WP_001291990.1 | -
Xanthine:NAD+ Oxidoreductase | Water + Nicotinamide adenine dinucleotide + Xanthine → proton + Nicotinamide adenine dinucleotide - reduced + Urate | cytosol | 1.17.1.4 | BC83_RS20900 or (BC83_RS06745 and BC83_RS06750 and BC83_RS06755) | -
Purine-Nucleoside Phosphorylase (Guanosine) | Guanosine + hydrogenphosphate ⇌ Guanine + alpha-D-Ribose 1-phosphate | cytosol | 2.4.2.1, 2.4.2.15 | BC83_RS22430 or WP_000224877.1 | -
Purine nucleoside:orthophosphate ribosyltransferase | Nebularine + hydrogenphosphate ⇌ Purine + alpha-D-Ribose 1-phosphate | cytosol | - | WP_000224877.1 | -
adenosine hydrolase | Adenosine + Water → Adenine + D-ribose | cytosol | 3.2.2.8 | BC83_RS22190 or BC83_RS09890 | -
5-Nucleotidase (IMP) | Water + IMP → Inosine + hydrogenphosphate | cytosol | 3.1.3.5, 3.1.3.99 | BC83_RS19865 | -

Genes: BC83_RS19640, BC83_RS19635, WP_000126564.1, BC83_RS16215, WP_000567512.1, BC83_RS13040, BC83_RS22190, BC83_RS09890, BC83_RS06680, WP_000012247.1, BC83_RS19865, WP_000224877.1, BC83_RS22430, BC83_RS21730, BC83_RS21055, WP_001291990.1, BC83_RS20900, BC83_RS06745, BC83_RS06750, BC83_RS06755

Subsystem: Purine catabolism